SRR9219909.asm1 (Gibbons-Lab/2021_microbiome_course_data): Valine, leucine, and isoleucine metabolism
Organism: an organism or community that the file does not name
19 reactions and 15 genes.
The model file names no subsystems; reactions are grouped by the subsystem or pathway that their identifiers have in BiGG, VMH, KEGG or MetaCyc, so a group may be only a fragment of its pathway.

reaction | equation | compartment | EC | gene rule | PMID
ACOADH2: Acyl CoA dehydrogenase  isobutyryl CoA | 2 Isobutyryl-CoA + O2 -> 2 2-Methylprop-2-enoyl-CoA + 2 H2O | cytosol | 1.3.99.2 | - | -
DHAD1: Dihydroxy-acid dehydratase (2,3-dihydroxy-3-methylbutanoate) | (R)-2,3-Dihydroxy-3-methylbutanoate -> 3-Methyl-2-oxobutanoate + H2O | cytosol | 4.2.1.9 | k141_247_84 | -
IPPS: 2-isopropylmalate synthase | 3-Methyl-2-oxobutanoate + Acetyl-CoA + H2O -> 3-Carboxy-3-hydroxy-4-methylpentanoate + Coenzyme A + H+ | cytosol | 2.3.3.13 | k141_134_306 | -
IPPMIb: 2-isopropylmalate hydratase | 2-Isopropylmaleate + H2O <-> 3-Carboxy-3-hydroxy-4-methylpentanoate | cytosol | 4.2.1.33 | k141_134_267 or k141_134_268 or (k141_134_267 and k141_134_268) | -
VALTA: Valine transaminase | 2-Oxoglutarate + L-Valine <-> 3-Methyl-2-oxobutanoate + L-Glutamate | cytosol | 2.6.1.42, 2.6.1.6 | k141_247_311 | -
VPAMTr: Valine-pyruvate aminotransferase | 3-Methyl-2-oxobutanoate + L-Alanine <-> Pyruvate + L-Valine | cytosol | 2.6.1.66 | k141_139_259 | -
ACHBS: 2-aceto-2-hydroxybutanoate synthase | 2-Oxobutanoate + H+ + Pyruvate -> (S)-2-Aceto-2-hydroxybutanoate + CO2 | cytosol | 2.2.1.6 | k141_134_230 or k141_134_231 or (k141_134_230 and k141_134_231) | -
KARA2: Ketol-acid reductoisomerase (2-Acetolactate) | (S)-2-Aceto-2-hydroxybutanoate + H+ + Nicotinamide adenine dinucleotide phosphate - reduced <-> (R)-2,3-Dihydroxy-3-methylpentanoate + Nicotinamide adenine dinucleotide phosphate | cytosol | 1.1.1.86 | k141_175_2 or k141_22_2 | -
DHAD2: Dihydroxy-acid dehydratase (2,3-dihydroxy-3-methylpentanoate) | (R)-2,3-Dihydroxy-3-methylpentanoate -> (S)-3-Methyl-2-oxopentanoate + H2O | cytosol | 4.2.1.9 | k141_247_84 | -
ILETA: Isoleucine transaminase | 2-Oxoglutarate + L-Isoleucine <-> (S)-3-Methyl-2-oxopentanoate + L-Glutamate | cytosol | 2.6.1.42 | k141_247_311 | -
LEUTA: Leucine transaminase | 2-Oxoglutarate + L-Leucine <-> 4-Methyl-2-oxopentanoate + L-Glutamate | cytosol | 2.6.1.42, 2.6.1.6, 2.6.1.67 | k141_247_311 | -
ACLS: Acetolactate synthase | H+ + 2 Pyruvate -> (S)-2-Acetolactate + CO2 | cytosol | 2.2.1.6 | k141_134_230 or k141_134_231 or (k141_134_230 and k141_134_231) | -
KARA1: Ketol-acid reductoisomerase (2,3-dihydroxy-3-methylbutanoate) | (R)-2,3-Dihydroxy-3-methylbutanoate + Nicotinamide adenine dinucleotide phosphate <-> (S)-2-Acetolactate + H+ + Nicotinamide adenine dinucleotide phosphate - reduced | cytosol | 1.1.1.383, 1.1.1.86 | k141_175_2 or k141_22_2 | -
IBHH | 2 methylbutyraldehyde + Nicotinamide adenine dinucleotide - reduced <-> H+ + Isobutanol + Nicotinamide adenine dinucleotide | cytosol | - | k141_134_123 or k141_134_35 | -
IPMD: 3-isopropylmalate dehydrogenase | 3-Carboxy-2-hydroxy-4-methylpentanoate + Nicotinamide adenine dinucleotide -> 3-Carboxy-4-methyl-2-oxopentanoate + H+ + Nicotinamide adenine dinucleotide - reduced | cytosol | 1.1.1.85 | k141_45_48 | -
OMCDC: 2-Oxo-4-methyl-3-carboxypentanoate decarboxylation | 3-Carboxy-4-methyl-2-oxopentanoate + H+ -> 4-Methyl-2-oxopentanoate + CO2 | cytosol | 1.1.1.85 | k141_45_48 (can also be spontaneous) | -
IPPMIa: 3-isopropylmalate dehydratase | 3-Carboxy-2-hydroxy-4-methylpentanoate <-> 2-Isopropylmaleate + H2O | cytosol | 4.2.1.33 | k141_134_267 or k141_134_268 or (k141_134_267 and k141_134_268) | -
THRD_L: L-threonine deaminase | L-Threonine -> 2-Oxobutanoate + Ammonium | cytosol | 4.3.1.19 | k141_134_230 or k141_134_231 or k141_151_4 or k141_247_209 | -
ilvg: Isoleucine biosynthesi step i | 2-Oxobutanoate + Hydroxy ethyl Thiamin diphosphate -> (S)-2-Aceto-2-hydroxybutanoate + Thiamine diphosphate | cytosol | - | k141_134_230 or (k141_134_230 and k141_134_231) | -